Aminosugar metabolism in Escherichia coli 199900 1
Subsystem of AGORA2 Escherichia coli 199900 1, a genome-scale metabolic model of Escherichia coli 199900 1, version 2.01. It holds 17 reactions and 31 genes.

- N-acetylneuraminate => N-acetyl-D-mannosamine + Pyruvate in the cytosol. N-Acetylneuraminate lyase (EC 4.1.3.3), encoded by (EC1999001_RS06225 or WP_000224714.1) or (WP_000224714.1 or EC1999001_RS06225).
- N-acetyl-D-mannosamine + ATP => N-acetyl-D-mannosamine 6-phosphate(2-) + ADP + proton in the cytosol. N-Acetyl-D-Mannosamine Kinase (EC 2.7.1.60), encoded by EC1999001_RS06240.
- N-acetyl-D-mannosamine 6-phosphate(2-) <=> N-acetyl-D-glucosamine 6-phosphate(2-) in the cytosol. N-acetylmannosamine 6-phosphate epimerase (EC 5.1.3.9), encoded by WP_001331661.1 or EC1999001_RS06235.
- N-acetyl-D-glucosamine 6-phosphate(2-) <=> N-Acetyl-D-glucosamine 1-phosphate in the cytosol. Phosphoacetylglucosamine Mutase (EC 5.4.2.3), encoded by WP_001364286.1 or WP_001388848.1 or EC1999001_RS00135.
- N-Acetyl-D-glucosamine 1-phosphate + proton + UTP => Diphosphate + UDP-N-acetyl-alpha-D-glucosamine(2-) in the cytosol. UDP-N-Acetylglucosamine Diphosphorylase (EC 2.7.7.23), encoded by 1116130.3.4265_5_4.peg.
- UDP-N-acetyl-alpha-D-glucosamine(2-) <=> UDP-N-acetyl-D-mannosamine in the cytosol. UDP-N-acetylglucosamine 2-epimerase (EC 5.1.3.14), encoded by WP_000866672.1 or EC1999001_RS03320.
- Water + 2 Nicotinamide adenine dinucleotide + UDP-N-acetyl-D-mannosamine => 3 proton + 2 Nicotinamide adenine dinucleotide - reduced + UDP-N-acetyl-D-mannosaminouronate in the cytosol. UDP-N-acetyl-D-mannosamine oxidoreductase (EC 1.1.1.336), encoded by EC1999001_RS03315 or WP_000006625.1.
- Water + UDP-N-acetyl-alpha-D-glucosamine(2-) <=> N-acetyl-D-mannosamine + proton + UDP in the cytosol. UDP-N-acetyl-D-glucosamine 2-epimerase (Hydrolysis) (EC 3.2.1.183, 5.1.3.14, 5.1.3.7), encoded by WP_000866672.1 or EC1999001_RS03320.
- UDP-N-acetyl-alpha-D-glucosamine(2-) <=> UDP-N-acetyl-D-galactosamine(2-) in the cytosol. UDP-N-Acetylglucosamine 4-Epimerase (EC 5.1.3.7), encoded by EC1999001_RS17920 or (EC1999001_RS11520 or EC1999001_RS11530 or EC1999001_RS17920 or WP_001739214.1).
- (R)-3-Hydroxytetradecanoyl-[acyl-carrier protein] + UDP-N-acetyl-alpha-D-glucosamine(2-) <=> acyl carrier protein + UDP-3-O-(3-hydroxytetradecanoyl)-N-acetylglucosamine in the cytosol. UDP-N-acetylglucosamine acyltransferase (EC 2.3.1.129), encoded by EC1999001_RS21255 or WP_000565966.1.
- Phosphoenolpyruvate + UDP-N-acetyl-alpha-D-glucosamine(2-) <=> hydrogenphosphate + UDP-N-acetyl-3-O-(1-carboxyvinyl)-D-glucosamine in the cytosol. UDP-N-acetylglucosamine 1-carboxyvinyltransferase (EC 2.5.1.7), encoded by EC1999001_RS06370 or WP_001456624.1.
- N-acetyl-D-glucosamine 6-phosphate(2-) + Water => Acetate + D-Glucosamine 6-phosphate in the cytosol. N-Acetylglucosamine-6-Phosphate Deacetylase (EC 3.5.1.25), encoded by EC1999001_RS18285 or WP_000271170.1 or WP_001364132.1.
- D-Glucosamine 6-phosphate + Water => D-Fructose 6-phosphate + Ammonium in the cytosol. Glucosamine-6-Phosphate Deaminase (EC 3.5.99.6), encoded by EC1999001_RS18280 or WP_001484403.1 or WP_000766900.1.
- D-Fructose 6-phosphate + L-glutamine => D-Glucosamine 6-phosphate + L-glutamate in the cytosol. Glutamine-Fructose-6-Phosphate Transaminase (EC 2.6.1.16), encoded by 1116130.3.4264.peg.
- N,N-diacetylchitobiose + Water <=> 2 N-acetyl-D-glucosamine in the cytosol. Hexosaminidase (EC 3.2.1.52), encoded by WP_000529332.1.
- UDP-glucosamine <=> UDP-galactosamine in the cytosol. UDPglucosamine 4-epimerase, encoded by EC1999001_RS11520 or WP_001739214.1 or EC1999001_RS17920 or EC1999001_RS11530.
- ATP + D-Glucosamine => ADP + D-Glucosamine 6-phosphate + proton in the cytosol. Hexokinase (D-Glucosamine:ATP) (EC 2.7.1.1, 2.7.1.8), encoded by EC1999001_RS10980 or WP_001739493.1.